UO_31 (SysBioChalmers/EnzymeConstrained_humanModels): Vitamin A metabolism
Organism: Homo sapiens
4 reactions and 3 genes.

1. Lecithin Retinol Acyltransferase (11-Cis) (LRAT1), EC 1.14.14.1
   11-cis-retinol + PC-LD pool -> 2-lysolecithin pool + retinyl-ester  (cytosol)
   Evidence: PMID 1503811

2. Retinol Dehydrogenase (9-Cis, NADPH) (RDH2a), EC 1.1.1.105
   9-cis-retinol + NADP+ -> 9-cis-retinal + H+ + NADPH  (cytosol)
   Genes: RDH11 or RDH13 or RDH14
   Evidence: PMID 12226107, 12372410, 12435598, 1503811, 15258582, 15322982

3. RE1906 (RE1906C), EC 2.5.1.18
   9-cis-retinal + H+ + NADPH + O2 -> 4-OH-retinal + H2O + NADP+  (cytosol)
   Evidence: PMID 9647871

4. RE1905 (RE1905C), EC 2.5.1.18
   11-cis-retinal + H+ + NADPH + O2 -> 4-OH-9-cis-retinal + H2O + NADP+  (cytosol)
   Evidence: PMID 9647871

Genes: RDH11, RDH13, RDH14